Pathway: Mismatch repair - Streptococcus salivarius 57.I
KEGG pathway stf03430
Organism: Streptococcus salivarius 57.I (Prokaryotes > Bacteria > Bacilli > Streptococcus)
The steps and any description are KEGG's general ones. This genome's genes are matched to them by orthology.
Class: Genetic Information Processing > Replication and repair

DNA mismatch repair (MMR) is a highly conserved biological pathway that plays a key role in maintaining genomic stability. MMR corrects DNA mismatches generated during DNA replication, thereby preventing mutations from becoming permanent in dividing cells. MMR also suppresses homologous recombination and was recently shown to play a role in DNA damage signaling. Defects in MMR are associated with genome-wide instability, predisposition to certain types of cancer including HNPCC, resistance to certain chemotherapeutic agents, and abnormalities in meiosis and sterility in mammalian systems. The Escherichia coli MMR pathway has been extensively studied and is well characterized. In E. coli, the mismatch-activated MutS-MutL-ATP complex licenses MutH to incise the nearest unmethylated GATC sequence. UvrD and an exonuclease generate a gap. This gap is filled by pol III and DNA ligase. The GATC sites are then methylated by Dam. Several human MMR proteins have been identified based on their homology to E. coli MMR proteins. These include human homologs of MutS and MutL. Although E. coli MutS and MutL proteins are homodimers, human MutS and MutL homologs are heterodimers. The role of hemimethylated dGATC sites as a signal for strand discrimination is not conserved from E. coli to human. Human MMR is presumed to be nick-directed in vivo, and is thought to discriminate daughter and template strands using a strand-specific nick.

Genes
mutS (Ssal_02120): DNA mismatch repair protein MutS [K03555]
mutS2 (Ssal_00253): DNA mismatch repair protein [K07456]
mutL (Ssal_02116): DNA mismatch repair protein MutL [K03572]
uvrD (Ssal_01088): ATP-dependent DNA helicase PcrA [K03657; EC 5.6.2.4]
xseA (Ssal_01292): exodeoxyribonuclease VII, large subunit [K03601; EC 3.1.11.6]
xseB (Ssal_01291): exodeoxyribonuclease VII, small subunit [K03602; EC 3.1.11.6]
recJ (Ssal_01299): single-stranded-DNA-specific exonuclease RecJ [K07462; EC 3.1.-.-]
ssb (Ssal_00163): single-strand binding protein [K03111]
ssb (Ssal_00270): single-strand binding family protein [K03111]
dnaE (Ssal_01271): DNA polymerase III subunit alpha [K02337; EC 2.7.7.7]
polC (Ssal_02107): DNA polymerase III, alpha subunit, Gram-positive type [K03763; EC 2.7.7.7]
dnaX (Ssal_01242): DNA polymerase III subunit gamma/tau [K02343; EC 2.7.7.7]
holA (Ssal_01390): DNA polymerase III, delta subunit [K02340; EC 2.7.7.7]
holB (Ssal_01672): DNA polymerase III delta prime subunit [K02341; EC 2.7.7.7]
dnaQ (Ssal_00440): DNA polymerase III subunit epsilon [K02342; EC 2.7.7.7]
ligA (Ssal_00503): DNA ligase, NAD-dependent [K01972; EC 6.5.1.2]
